Cardiolipin Biosynthesis CL(16:0/16:0/18:3(9Z,12Z,15Z)/22:1(13Z)) (SMP0098293, PW099316)

Organism: Drosophila melanogaster
Category: Metabolite Pathway / Metabolic

Summary:
Cardiolipin (CL) is an important component of the inner mitochondrial membrane where it constitutes about 20% of the total lipid composition. It is essential for the optimal function of numerous enzymes that are involved in mitochondrial energy metabolism (Wikipedia). Cardiolipin biosynthesis occurs mainly in the mitochondria, but there also exists an alternative synthesis route for CDP-diacylglycerol that takes place in the endoplasmic reticulum. This second route may supplement this pathway. All membrane-localized enzymes are coloured dark green in the image. First, dihydroxyacetone phosphate (or glycerone phosphate) from glycolysis is used by the cytosolic enzyme glycerol-3-phosphate dehydrogenase [NAD(+)] to synthesize sn-glycerol 3-phosphate. Second, the mitochondrial outer membrane enzyme glycerol-3-phosphate acyltransferase esterifies an acyl-group to the sn-1 position of sn-glycerol 3-phosphate to form 1-acyl-sn-glycerol 3-phosphate (lysophosphatidic acid or LPA). Third, the enzyme 1-acyl-sn-glycerol-3-phosphate acyltransferase converts LPA into phosphatidic acid (PA or 1,2-diacyl-sn-glycerol 3-phosphate) by esterifying an acyl-group to the sn-2 position of the glycerol backbone. PA is then transferred to the inner mitochondrial membrane to continue cardiolipin synthesis. Fourth, magnesium-dependent phosphatidate cytidylyltransferase catalyzes the conversion of PA into CDP-diacylglycerol. Fifth, CDP-diacylglycerol--glycerol-3-phosphate 3-phosphatidyltransferase synthesizes phosphatidylglycerophosphate (PGP). Sixth, phosphatidylglycerophosphatase and protein-tyrosine phosphatase dephosphorylates PGP to form phosphatidylglycerol (PG). Last, cardiolipin synthase catalyzes the synthesis of cardiolipin by transferring a phosphatidyl group from a second CDP-diacylglycerol to PG. It requires a divalent metal cation cofactor.

Reactions and transport:
1. NADH + Dihydroxyacetone phosphate + Hydrogen Ion => NAD + Glycerol 3-phosphate; catalysed by Glycerol-3-phosphate dehydrogenase [NAD(+)], cytoplasmic (Gpdh)
2. Palmityl-CoA + Glycerol 3-phosphate => Coenzyme A + LPA(16:0/0:0); catalysed by BcDNA.GH07066 (mino)
3. Palmityl-CoA + LPA(16:0/0:0) => Coenzyme A + PA(16:0/16:0); catalysed by 1-acyl-sn-glycerol-3-phosphate acyltransferase (Agpat1)
4. Transport: PA(16:0/16:0) [Mitochondrial Outer Membrane] => PA(16:0/16:0) [Mitochondrial Inner Membrane]
5. Cytidine triphosphate + PA(16:0/16:0) => Pyrophosphate + CDP-DG(16:0/16:0); catalysed by Phosphatidate cytidylyltransferase (CdsA-RA); EC 2.7.7.41
6. Glycerol 3-phosphate + CDP-DG(16:0/16:0) => Cytidine monophosphate + PGP(16:0/16:0); catalysed by CDP-diacylglycerol--glycerol-3-phosphate 3-phosphatidyltransferase (PL D); EC 2.7.8.5
7. Water + PGP(16:0/16:0) => PG(16:0/16:0) + Phosphate; catalysed by Phosphatidylglycerophosphatase and protein-tyrosine phosphatase 1 (PTPMT1)
8. CDP-DG(18:3(9Z,12Z,15Z)/22:1(13Z)) + PG(16:0/16:0) => Cytidine monophosphate + CL(16:0/16:0/18:3(9Z,12Z,15Z)/22:1(13Z)); catalysed by Probable cardiolipin synthase (CMP-forming) (CLS)

Linked pathways:
Glycolysis via Dihydroxyacetone phosphate

Proteins:
Phosphatidate cytidylyltransferase (CdsA-RA, B6IDT4); BcDNA.GH07066 (mino, Q9Y137); 1-acyl-sn-glycerol-3-phosphate acyltransferase (Agpat1, Q9VYJ4); Glycerol-3-phosphate dehydrogenase [NAD(+)], cytoplasmic (Gpdh, Q9VML0); CDP-diacylglycerol--glycerol-3-phosphate 3-phosphatidyltransferase (PL D, Q9VE36); Phosphatidylglycerophosphatase and protein-tyrosine phosphatase 1 (PTPMT1, Q9VCI6); Probable cardiolipin synthase (CMP-forming) (CLS, Q9VBN4)

Metabolites:
CDP-DG(16:0/16:0); CDP-DG(18:3(9Z,12Z,15Z)/22:1(13Z)); CL(16:0/16:0/18:3(9Z,12Z,15Z)/22:1(13Z)); Coenzyme A; Cytidine monophosphate; Cytidine triphosphate; Dihydroxyacetone phosphate; Glycerol 3-phosphate; Hydrogen Ion; LPA(16:0/0:0); NAD; NADH; PA(16:0/16:0); PG(16:0/16:0); PGP(16:0/16:0); Palmityl-CoA; Phosphate; Pyrophosphate; Water

References:
PMID 21676256, PMID 22409430, PMID 21985965, PMID 10731132, PMID 12537568, PMID 12537572